Organism: Bos taurus
Category: Metabolic
Propagated by homology from PW017135

Steps
1. NADH + Dihydroxyacetone phosphate + Hydrogen Ion => NAD + Glycerol 3-phosphate; catalyst: Glycerol-3-phosphate dehydrogenase [NAD(+)], cytoplasmic (GPD1)
2. Tetradecanoyl-CoA + Glycerol 3-phosphate => Coenzyme A + LPA(14:0/0:0); catalyst: Dihydroxyacetone phosphate acyltransferase (GNPAT)
3. Transport: LPA(14:0/0:0) [Mitochondrial Outer Membrane] => LPA(14:0/0:0) [Endoplasmic Reticulum Membrane]
4. Palmityl-CoA + LPA(14:0/0:0) => Coenzyme A + PA(14:0/16:0); catalyst: 1-acyl-sn-glycerol-3-phosphate acyltransferase alpha (AGPAT1)
5. Water + PA(14:0/16:0) => DG(14:0/16:0/0:0) + Phosphate; catalyst: Lipin 1 (LPIN1)
6. DG(14:0/16:0/0:0) + Meadoyl-CoA => TG(14:0/16:0/20:3(5Z,8Z,11Z)) + Coenzyme A; catalyst: Diacylglycerol O-acyltransferase 1 (DGAT1)

Linked pathways
Glycolysis via Dihydroxyacetone phosphate

Proteins
Glycerol-3-phosphate dehydrogenase [NAD(+)], cytoplasmic (GPD1, Q5EA88); Dihydroxyacetone phosphate acyltransferase (GNPAT, A4IF87); Lipin 1 (LPIN1, E1BPE8); Diacylglycerol O-acyltransferase 1 (DGAT1, Q8MK44); 1-acyl-sn-glycerol-3-phosphate acyltransferase alpha (AGPAT1, Q95JH2)

Metabolites
Coenzyme A; DG(14:0/16:0/0:0); Dihydroxyacetone phosphate; Glycerol 3-phosphate; Hydrogen Ion; LPA(14:0/0:0); Meadoyl-CoA; NAD; NADH; PA(14:0/16:0); Palmityl-CoA; Phosphate; TG(14:0/16:0/20:3(5Z,8Z,11Z)); Tetradecanoyl-CoA; Water

Summary
A triglyceride (TG, triacylglycerol, TAG, or triacylglyceride) is an ester derived from glycerol and three fatty acids. Triglycerides are the main constituents of body fat in humans and other animals, as well as vegetable fat. They are also present in the blood to enable the bidirectional transference of adipose fat and blood glucose from the liver, and are a major component of human skin oils (Wikipedia). De novo biosynthesis of triglycerides is also known as the phosphatidic acid pathway, and it is mainly associated with the liver and adipose tissue. All membrane-localized enzymes are coloured dark green in the image. First, dihydroxyacetone phosphate (or glycerone phosphate) from glycolysis is used by the cytosolic enzyme glycerol-3-phosphate dehydrogenase [NAD(+)] to synthesize sn-glycerol 3-phosphate. Second, the mitochondrial outer membrane enzyme glycerol-3-phosphate acyltransferase esterifies an acyl-group to the sn-1 position of sn-glycerol 3-phosphate to form 1-acyl-sn-glycerol 3-phosphate (lysophosphatidic acid or LPA). The next three steps are localized to the endoplasmic reticulum membrane. The enzyme 1-acyl-sn-glycerol-3-phosphate acyltransferase converts LPA into phosphatidic acid (1,2-diacyl-sn-glycerol 3-phosphate) by esterifying an acyl-group to the sn-2 position of the glycerol backbone. Next, magnesium-dependent phosphatidate phosphatase catalyzes the conversion of phosphatidic acid into diacylglycerol. Last, the enzyme diacylglycerol O-acyltransferase synthesizes triacylglycerol from diacylglycerol and a fatty acyl-CoA.

References
PMID 8944226

Pathway: De Novo Triacylglycerol Biosynthesis TG(14:0/16:0/20:3(5Z,8Z,11Z)) (SMP0072748, PW073764)